A KEGG organism pathway
Organism: Buchnera aphidicola 5A (Acyrthosiphon pisum) (Prokaryotes > Bacteria > Enterobacteria > Buchnera)
Genes are placed on KEGG's reference pathway by orthology. The organism may not use every step.

## Reaction sequence 1 (genes listed for only part of it)
Step 1: GTP => 2,5-Diamino-6-(5-phospho-D-ribosylamino)pyrimidin-4(3H)-one. GTP + 4 H2O <=> Formate + 2,5-Diamino-6-(5-phospho-D-ribosylamino)pyrimidin-4(3H)-one + 2 Orthophosphate (R00425, EC 3.5.4.25). Catalysed by GTP cyclohydrolase II: ribA (BUAP5A_266).
Step 2: 2,5-Diamino-6-(5-phospho-D-ribosylamino)pyrimidin-4(3H)-one => 5-Amino-6-(5'-phosphoribosylamino)uracil. 2,5-Diamino-6-(5-phospho-D-ribosylamino)pyrimidin-4(3H)-one + H2O <=> 5-Amino-6-(5'-phosphoribosylamino)uracil + Ammonia (R03459, EC 3.5.4.26). Catalysed by diaminohydroxyphosphoribosylaminopyrimidine deaminase: ribD1 (BUAP5A_454).
Step 3: 5-Amino-6-(5'-phosphoribosylamino)uracil => 5-Amino-6-(5'-phospho-D-ribitylamino)uracil. 5-Amino-6-(5'-phospho-D-ribitylamino)uracil + NADP+ <=> 5-Amino-6-(5'-phosphoribosylamino)uracil + NADPH + H+ (R03458, EC 1.1.1.193). Catalysed by 5-amino-6-(5-phosphoribosylamino)uracil reductase: ribD2 (BUAP5A_455).
Step 4: 5-Amino-6-(5'-phospho-D-ribitylamino)uracil => 5-Amino-6-(1-D-ribitylamino)uracil. Reaction R07280. No gene is listed for this step.
Step 5: New starting compound: D-Ribulose 5-phosphate => L-3,4-Dihydroxybutan-2-one 4-phosphate. D-Ribulose 5-phosphate <=> L-3,4-Dihydroxybutan-2-one 4-phosphate + Formate (R07281, EC 4.1.99.12). Catalysed by 3,4-dihydroxy 2-butanone 4-phosphate synthase: ribB (BUAP5A_058).
Step 6: 5-Amino-6-(1-D-ribitylamino)uracil + L-3,4-Dihydroxybutan-2-one 4-phosphate => 6,7-Dimethyl-8-(D-ribityl)lumazine. 5-Amino-6-(1-D-ribitylamino)uracil + L-3,4-Dihydroxybutan-2-one 4-phosphate <=> 6,7-Dimethyl-8-(D-ribityl)lumazine + 2 H2O + Orthophosphate (R04457, EC 2.5.1.78). Catalysed by 6,7-dimethyl-8-ribityllumazine synthase: ribH (BUAP5A_452).
Step 7: 6,7-Dimethyl-8-(D-ribityl)lumazine => Riboflavin. 2 6,7-Dimethyl-8-(D-ribityl)lumazine <=> Riboflavin + 5-Amino-6-(1-D-ribitylamino)uracil (R00066, EC 2.5.1.9). Catalysed by riboflavin synthase: ribE (BUAP5A_110).
Step 8: Riboflavin => FMN. ATP + Riboflavin <=> ADP + FMN (R00549, EC 2.7.1.26). Catalysed by riboflavin kinase / FMN adenylyltransferase: ribF (BUAP5A_148).
Step 9: FMN => FAD. ATP + FMN <=> Diphosphate + FAD (R00161, EC 2.7.7.2). Catalysed by riboflavin kinase / FMN adenylyltransferase: ribF.

This pathway is Riboflavin metabolism - Buchnera aphidicola 5A (Acyrthosiphon pisum).
KEGG pathway bap00740
Class: Metabolism > Metabolism of cofactors and vitamins
